Gut microbiome atlas model msp_0501: Pentose phosphate pathway
Organism: Megasphaera elsdenii (metagenomic species pangenome msp_0501)
13 reactions.
The model file names no subsystems; reactions are grouped by the subsystem or pathway that their identifiers have in BiGG, VMH, KEGG or MetaCyc, so a group may be only a fragment of its pathway.

- ATP + D-Ribose -> ADP + ribose-5-phosphate in the cytosol. ATP:D-ribose 5-phosphotransferase (EC 2.7.1.15), no gene assigned.
- ATP + ribose-5-phosphate -> AMP + PRPP in the cytosol. ATP:D-ribose-5-phosphate pyrophosphotransferase (EC 2.7.6.1), no gene assigned.
- ribose-5-phosphate <-> D-Ribulose5-phosphate in the cytosol. D-Ribose-5-phosphate ketol-isomerase (EC 5.3.1.6), no gene assigned.
- NADP + 6-Phospho-D-gluconate <-> NADPH + CO2 + D-Ribulose5-phosphate in the cytosol. 6-Phospho-D-gluconate:NADP+ 2-oxidoreductase (decarboxylating) (EC 1.1.1.44), no gene assigned.
- D-Ribulose5-phosphate <-> D-Xylulose5-phosphate in the cytosol. D-Ribulose-5-phosphate 3-epimerase (EC 5.1.3.1), no gene assigned.
- Ribose 1-phosphate <-> ribose-5-phosphate in the cytosol. D-Ribose 1,5-phosphomutase (EC 5.4.2.2, 5.4.2.7), no gene assigned.
- ATP + 2-keto-3-deoxygluconate -> ADP + 2-Keto-3-deoxy-6-phosphogluconate in the cytosol. ATP:2-dehydro-3-deoxy-D-gluconate 6-phosphotransferase (EC 2.7.1.45), no gene assigned.
- 2-Keto-3-deoxy-6-phosphogluconate <-> Pyruvate + Glyceraldehyde3-phosphate in the cytosol. 2-dehydro-3-deoxy-D-gluconate-6-phosphate (EC 4.1.2.14), no gene assigned.
- Glyceraldehyde3-phosphate + Sedoheptulose7-phosphate -> ribose-5-phosphate + D-Xylulose5-phosphate in the cytosol. Sedoheptulose-7-phosphate:D-glyceraldehyde-3-phosphate (EC 2.2.1.1), no gene assigned.
- ATP + GLCN -> ADP + 6-Phospho-D-gluconate in the cytosol. ATP:D-Gluconate 6-phosphotransferase (EC 2.7.1.12), no gene assigned.
- deoxyribose-1-phosphate <-> deoxyribose-5-phosphate in the cytosol. 2-Deoxy-D-ribose 1-phosphate 1,5-phosphomutase (EC 5.4.2.7), no gene assigned.
- H2O + D-Glyceraldehyde + Oxidizedferredoxin <-> H+ + Glycerate + Reducedferredoxin in the cytosol. glyceraldehyde ferredoxin oxidoreductase (EC 1.2.7.5), no gene assigned.
- ATP + Glycerate -> ADP + 2-Phospho-D-glycerate in the cytosol. glycerate kinase (EC 2.7.1.31), no gene assigned.